# Cardiolipin Biosynthesis CL(8:0/15:0/i-17:0/i-17:0) (PW233650)

Organism: Homo sapiens
Category: Metabolic

## Reactions among these elements
1. Dihydroxyacetone phosphate + NADH => Glycerol 3-phosphate + NAD; catalyst: Glycerol-3-phosphate dehydrogenase [NAD(+)], cytoplasmic (GPD1)
2. Octanoyl-CoA + Glycerol 3-phosphate => Coenzyme A + LysoPA(8:0/0:0); catalyst: Glycerol-3-phosphate acyltransferase (GPAM)
3. LysoPA(8:0/0:0) + Pentadecanoyl-CoA => Coenzyme A + PA(8:0/15:0); catalyst: 1-Acyl-sn-glycerol-3-phosphate acyltransferase epsilon

## Proteins
Glycerol-3-phosphate dehydrogenase [NAD(+)], cytoplasmic (GPD1, P21695); 1-Acyl-sn-glycerol-3-phosphate acyltransferase epsilon (AGPAT5, Q9NUQ2); Phosphatidate cytidylyltransferase 2 (CDS2, O95674); CDP-diacylglycerol--glycerol-3-phosphate 3-phosphatidyltransferase, mitochondrial (PGS1, Q32NB8); Phosphatidylglycerophosphatase and protein-tyrosine phosphatase 1 (PTPMT1, Q8WUK0); Cardiolipin synthase (CRLS1, Q9UJA2); Glycerol-3-phosphate acyltransferase

## Genes in the diagram
GPAM

## Metabolites
CDP-DG(i-17:0/i-17:0); Coenzyme A; Cytidine monophosphate; Cytidine triphosphate; Dihydroxyacetone phosphate; Glycerol 3-phosphate; Hydrogen Ion; LysoPA(8:0/0:0); NAD; NADH; Octanoyl-CoA; PA(8:0/15:0); Pentadecanoyl-CoA; PG(16:0/16:0); Phosphate; Pyrophosphate; Water

## Summary
Cardiolipin (CL) is an important component of the inner mitochondrial membrane where it constitutes about 20% of the total lipid composition. It is essential for the optimal function of numerous enzymes that are involved in mitochondrial energy metabolism (Wikipedia). Cardiolipin biosynthesis occurs mainly in the mitochondria, but there also exists an alternative synthesis route for CDP-diacylglycerol that takes place in the endoplasmic reticulum. This second route may supplement this pathway. All membrane-localized enzymes are coloured dark green in the image. First, dihydroxyacetone phosphate (or glycerone phosphate) from glycolysis is used by the cytosolic enzyme glycerol-3-phosphate dehydrogenase [NAD(+)] to synthesize sn-glycerol 3-phosphate. Second, the mitochondrial outer membrane enzyme glycerol-3-phosphate acyltransferase esterifies an acyl-group to the sn-1 position of sn-glycerol 3-phosphate to form 1-acyl-sn-glycerol 3-phosphate (lysophosphatidic acid or LPA). Third, the enzyme 1-acyl-sn-glycerol-3-phosphate acyltransferase converts LPA into phosphatidic acid (PA or 1,2-diacyl-sn-glycerol 3-phosphate) by esterifying an acyl-group to the sn-2 position of the glycerol backbone. PA is then transferred to the inner mitochondrial membrane to continue cardiolipin synthesis. Fourth, magnesium-dependent phosphatidate cytidylyltransferase catalyzes the conversion of PA into CDP-diacylglycerol. Fifth, CDP-diacylglycerol--glycerol-3-phosphate 3-phosphatidyltransferase synthesizes phosphatidylglycerophosphate (PGP). Sixth, phosphatidylglycerophosphatase and protein-tyrosine phosphatase dephosphorylates PGP to form phosphatidylglycerol (PG). Last, cardiolipin synthase catalyzes the synthesis of cardiolipin by transferring a phosphatidyl group from a second CDP-diacylglycerol to PG. It requires a divalent metal cation cofactor.

## References
PMID 16678169, PMID 21173190, PMID 22409430, PMID 18238778, PMID 16460752